Amino acid metabolism: Valine, Leucine and Isoleucine biosynthesis in an organism or community that the file does not name
Subsystem of SRR9220424.asm1 (Gibbons-Lab/2021_microbiome_course_data), a genome-scale metabolic model of an organism or community that the file does not name. It holds 3 reactions and 3 genes.
The model file names no subsystems; reactions are grouped by the subsystem or pathway that their identifiers have in BiGG, VMH, KEGG or MetaCyc, so a group may be only a fragment of its pathway.

1. Acetolactate synthase (step 2) (ACLSb)
   2-(alpha-Hydroxyethyl)thiamine diphosphate + Pyruvate -> (S)-2-Acetolactate + Thiamine diphosphate  (cytosol)
   Genes: k79_341_5 or k79_347_2

2. Ketol-acid reductoisomerase (KARI_1)
   (S)-2-Aceto-2-hydroxybutanoate -> (R)-3-Hydroxy-3-methyl-2-oxopentanoate  (cytosol)
   Genes: k79_347_1

3. Ketol-acid reductoisomerase, (R)-2,3-Dihydroxy-3-methylpentanoate forming (KARI_23dhmp_1)
   (R)-3-Hydroxy-3-methyl-2-oxopentanoate + H+ + NADPH -> (R)-2,3-Dihydroxy-3-methylpentanoate + NADP+  (cytosol)
   Genes: k79_347_1

Genes: k79_341_5, k79_347_2, k79_347_1